threo-tetrahydrobiopterin biosynthesis in an organism or community that the file does not name
Subsystem of B_producta (DriesClose/Validation-PaRMMoSaHN), a genome-scale metabolic model of an organism or community that the file does not name. It holds 5 reactions and 1 gene.

- H2O + GTP -> 2 H+ + Formate + 7,8-Dihydroneopterin 3'-triphosphate in the cytosol. GTP 7,8-8,9-dihydrolase (EC 3.5.4.16), encoded by OCPOBL_25705.
- H2O + Formamidopyrimidine nucleoside triphosphate <-> H+ + Formate + 2,5-Diaminopyrimidine nucleoside triphosphate in the cytosol. formamidopyrimidine nucleoside triphosphate amidohydrolase (EC 3.5.4.16), encoded by OCPOBL_25705.
- 2,5-Diaminopyrimidine nucleoside triphosphate <-> 2,5-Diamino-6-(5'-triphosphoryl-3',4'-trihydroxy-2'-oxopentyl)- amino-4-oxopyrimidine in the cytosol. 2,5-Diaminopyrimidine nucleoside triphosphate mutase (EC 3.5.4.16), encoded by OCPOBL_25705.
- 2,5-Diamino-6-(5'-triphosphoryl-3',4'-trihydroxy-2'-oxopentyl)- amino-4-oxopyrimidine -> H2O + 7,8-Dihydroneopterin 3'-triphosphate in the cytosol. 2-Amino-4-hydroxy-6-(erythro-1,2,3-trihydroxypropyl) dihydropteridine triphosphate hydrolase (EC 3.5.4.16), encoded by OCPOBL_25705.
- H2O + GTP -> H+ + Formamidopyrimidine nucleoside triphosphate in the cytosol. GTP 8,9-hydrolase (EC 3.5.4.16), encoded by OCPOBL_25705.